# Metabolic pathways - Priestia filamentosa (part 1 of 9)
KEGG pathway beo01100
Organism: Priestia filamentosa (Prokaryotes > Bacteria > Bacilli > Priestia)
The steps and any description are KEGG's general ones. This genome's genes are matched to them by orthology.
Class: Pathway map

Fatty acid biosynthesis, elongation (module M00083, complete in this genome)
1. Acetyl-[acyl-carrier protein] + Malonyl-[acyl-carrier protein] <=> Acetoacetyl-[acp]. Acetyl-[acyl-carrier protein] + Malonyl-[acyl-carrier protein] <=> Acetoacetyl-[acp] + CO2 + Acyl-carrier protein (R04355, EC 2.3.1.179). Catalysed by 3-oxoacyl-[acyl-carrier-protein] synthase II: BEH_03800.
2. Acetoacetyl-[acp] <=> (3R)-3-Hydroxybutanoyl-[acyl-carrier protein]. (3R)-3-Hydroxybutanoyl-[acyl-carrier protein] + NADP+ <=> Acetoacetyl-[acp] + NADPH + H+ (R04533, EC 1.1.1.100). Catalysed by 3-oxoacyl-[acyl-carrier protein] reductase: BEH_01730, BEH_03570, BEH_05065, BEH_11125, BEH_11290, BEH_12640, BEH_12880, BEH_15590, BEH_16830, fabG (BEH_17895), BEH_18350.
3. (3R)-3-Hydroxybutanoyl-[acyl-carrier protein] <=> But-2-enoyl-[acyl-carrier protein]. (3R)-3-Hydroxybutanoyl-[acyl-carrier protein] <=> But-2-enoyl-[acyl-carrier protein] + H2O (R04428, EC 4.2.1.59). Catalysed by 3-hydroxyacyl-[acyl-carrier-protein] dehydratase: BEH_23320.
4. But-2-enoyl-[acyl-carrier protein] <=> Butyryl-[acp]. Butyryl-[acp] + NAD+ <=> But-2-enoyl-[acyl-carrier protein] + NADH + H+ (R04429, EC 1.3.1.9). Catalysed by enoyl-[acyl-carrier protein] reductase I: BEH_03945; enoyl-[acyl-carrier protein] reductase II: BEH_11220. Alternatively: Butyryl-[acp] + NADP+ <=> But-2-enoyl-[acyl-carrier protein] + NADPH + H+ (R04430, EC 1.3.1.10, 1.3.1.104). Catalysed by enoyl-[acyl-carrier protein] reductase I: BEH_03945; enoyl-[acyl-carrier protein] reductase III: BEH_02810.
5. Butyryl-[acp] + Malonyl-[acyl-carrier protein] <=> 3-Oxohexanoyl-[acp]. Butyryl-[acp] + Malonyl-[acyl-carrier protein] <=> 3-Oxohexanoyl-[acp] + CO2 + Acyl-carrier protein (R04952, EC 2.3.1.179). Catalysed by 3-oxoacyl-[acyl-carrier-protein] synthase II: BEH_03800.
6. 3-Oxohexanoyl-[acp] <=> (3R)-3-Hydroxyhexanoyl-[acyl-carrier protein]. (3R)-3-Hydroxyhexanoyl-[acyl-carrier protein] + NADP+ <=> 3-Oxohexanoyl-[acp] + NADPH + H+ (R04953, EC 1.1.1.100). Catalysed by 3-oxoacyl-[acyl-carrier protein] reductase: BEH_01730, BEH_03570, BEH_05065, BEH_11125, BEH_11290, BEH_12640, BEH_12880, BEH_15590, BEH_16830, fabG, BEH_18350.
7. (3R)-3-Hydroxyhexanoyl-[acyl-carrier protein] <=> trans-Hex-2-enoyl-[acp]. (3R)-3-Hydroxyhexanoyl-[acyl-carrier protein] <=> trans-Hex-2-enoyl-[acp] + H2O (R04954, EC 4.2.1.59). Catalysed by 3-hydroxyacyl-[acyl-carrier-protein] dehydratase: BEH_23320.
8. trans-Hex-2-enoyl-[acp] <=> Hexanoyl-[acp]. Hexanoyl-[acp] + NAD+ <=> trans-Hex-2-enoyl-[acp] + NADH + H+ (R04955, EC 1.3.1.9). Catalysed by enoyl-[acyl-carrier protein] reductase I: BEH_03945; enoyl-[acyl-carrier protein] reductase II: BEH_11220. Alternatively: Hexanoyl-[acp] + NADP+ <=> trans-Hex-2-enoyl-[acp] + NADPH + H+ (R04956, EC 1.3.1.10, 1.3.1.104). Catalysed by enoyl-[acyl-carrier protein] reductase I: BEH_03945; enoyl-[acyl-carrier protein] reductase III: BEH_02810.
9. Hexanoyl-[acp] + Malonyl-[acyl-carrier protein] <=> 3-Oxooctanoyl-[acp]. Hexanoyl-[acp] + Malonyl-[acyl-carrier protein] <=> 3-Oxooctanoyl-[acp] + CO2 + Acyl-carrier protein (R04957, EC 2.3.1.179). Catalysed by 3-oxoacyl-[acyl-carrier-protein] synthase II: BEH_03800.
10. 3-Oxooctanoyl-[acp] <=> (3R)-3-Hydroxyoctanoyl-[acyl-carrier protein]. (3R)-3-Hydroxyoctanoyl-[acyl-carrier protein] + NADP+ <=> 3-Oxooctanoyl-[acp] + NADPH + H+ (R04536, EC 1.1.1.100). Catalysed by 3-oxoacyl-[acyl-carrier protein] reductase: BEH_01730, BEH_03570, BEH_05065, BEH_11125, BEH_11290, BEH_12640, BEH_12880, BEH_15590, BEH_16830, fabG, BEH_18350.
11. (3R)-3-Hydroxyoctanoyl-[acyl-carrier protein] <=> trans-Oct-2-enoyl-[acp]. (3R)-3-Hydroxyoctanoyl-[acyl-carrier protein] <=> trans-Oct-2-enoyl-[acp] + H2O (R04537, EC 4.2.1.59). Catalysed by 3-hydroxyacyl-[acyl-carrier-protein] dehydratase: BEH_23320.
12. trans-Oct-2-enoyl-[acp] <=> Octanoyl-[acp]. Octanoyl-[acp] + NAD+ <=> trans-Oct-2-enoyl-[acp] + NADH + H+ (R04958, EC 1.3.1.9). Catalysed by enoyl-[acyl-carrier protein] reductase I: BEH_03945; enoyl-[acyl-carrier protein] reductase II: BEH_11220. Alternatively: Octanoyl-[acp] + NADP+ <=> trans-Oct-2-enoyl-[acp] + NADPH + H+ (R04959, EC 1.3.1.10, 1.3.1.104). Catalysed by enoyl-[acyl-carrier protein] reductase I: BEH_03945; enoyl-[acyl-carrier protein] reductase III: BEH_02810.
13. Octanoyl-[acp] + Malonyl-[acyl-carrier protein] <=> 3-Oxodecanoyl-[acp]. Octanoyl-[acp] + Malonyl-[acyl-carrier protein] <=> 3-Oxodecanoyl-[acp] + CO2 + Acyl-carrier protein (R04960, EC 2.3.1.179). Catalysed by 3-oxoacyl-[acyl-carrier-protein] synthase II: BEH_03800.
14. 3-Oxodecanoyl-[acp] <=> (3R)-3-Hydroxydecanoyl-[acyl-carrier protein]. (3R)-3-Hydroxydecanoyl-[acyl-carrier protein] + NADP+ <=> 3-Oxodecanoyl-[acp] + NADPH (R04534, EC 1.1.1.100). Catalysed by 3-oxoacyl-[acyl-carrier protein] reductase: BEH_01730, BEH_03570, BEH_05065, BEH_11125, BEH_11290, BEH_12640, BEH_12880, BEH_15590, BEH_16830, fabG, BEH_18350.
15. (3R)-3-Hydroxydecanoyl-[acyl-carrier protein] <=> trans-Dec-2-enoyl-[acp]. (3R)-3-Hydroxydecanoyl-[acyl-carrier protein] <=> trans-Dec-2-enoyl-[acp] + H2O (R04535, EC 4.2.1.59). Catalysed by 3-hydroxyacyl-[acyl-carrier-protein] dehydratase: BEH_23320.
16. trans-Dec-2-enoyl-[acp] <=> Decanoyl-[acp]. Decanoyl-[acp] + NAD+ <=> trans-Dec-2-enoyl-[acp] + NADH + H+ (R04961, EC 1.3.1.9). Catalysed by enoyl-[acyl-carrier protein] reductase I: BEH_03945; enoyl-[acyl-carrier protein] reductase II: BEH_11220. Alternatively: Decanoyl-[acp] + NADP+ <=> trans-Dec-2-enoyl-[acp] + NADPH + H+ (R04962, EC 1.3.1.10, 1.3.1.104). Catalysed by enoyl-[acyl-carrier protein] reductase I: BEH_03945; enoyl-[acyl-carrier protein] reductase III: BEH_02810.
17. Decanoyl-[acp] + Malonyl-[acyl-carrier protein] <=> 3-Oxododecanoyl-[acp]. Decanoyl-[acp] + Malonyl-[acyl-carrier protein] <=> 3-Oxododecanoyl-[acp] + CO2 + Acyl-carrier protein (R04963, EC 2.3.1.179). Catalysed by 3-oxoacyl-[acyl-carrier-protein] synthase II: BEH_03800.
18. 3-Oxododecanoyl-[acp] <=> (3R)-3-Hydroxydodecanoyl-[acyl-carrier protein]. (3R)-3-Hydroxydodecanoyl-[acyl-carrier protein] + NADP+ <=> 3-Oxododecanoyl-[acp] + NADPH + H+ (R04964, EC 1.1.1.100). Catalysed by 3-oxoacyl-[acyl-carrier protein] reductase: BEH_01730, BEH_03570, BEH_05065, BEH_11125, BEH_11290, BEH_12640, BEH_12880, BEH_15590, BEH_16830, fabG, BEH_18350.
19. (3R)-3-Hydroxydodecanoyl-[acyl-carrier protein] <=> trans-Dodec-2-enoyl-[acp]. (3R)-3-Hydroxydodecanoyl-[acyl-carrier protein] <=> trans-Dodec-2-enoyl-[acp] + H2O (R04965, EC 4.2.1.59). Catalysed by 3-hydroxyacyl-[acyl-carrier-protein] dehydratase: BEH_23320.
20. trans-Dodec-2-enoyl-[acp] <=> Dodecanoyl-[acyl-carrier protein]. Dodecanoyl-[acyl-carrier protein] + NAD+ <=> trans-Dodec-2-enoyl-[acp] + NADH + H+ (R04724, EC 1.3.1.9). Catalysed by enoyl-[acyl-carrier protein] reductase I: BEH_03945; enoyl-[acyl-carrier protein] reductase II: BEH_11220. Alternatively: Dodecanoyl-[acyl-carrier protein] + NADP+ <=> trans-Dodec-2-enoyl-[acp] + NADPH + H+ (R04725, EC 1.3.1.10, 1.3.1.104). Catalysed by enoyl-[acyl-carrier protein] reductase I: BEH_03945; enoyl-[acyl-carrier protein] reductase III: BEH_02810.
21. Dodecanoyl-[acyl-carrier protein] + Malonyl-[acyl-carrier protein] <=> 3-Oxotetradecanoyl-[acp]. Dodecanoyl-[acyl-carrier protein] + Malonyl-[acyl-carrier protein] <=> 3-Oxotetradecanoyl-[acp] + CO2 + Acyl-carrier protein (R04726, EC 2.3.1.179). Catalysed by 3-oxoacyl-[acyl-carrier-protein] synthase II: BEH_03800.
22. 3-Oxotetradecanoyl-[acp] <=> (3R)-3-Hydroxytetradecanoyl-[acyl-carrier protein]. (3R)-3-Hydroxytetradecanoyl-[acyl-carrier protein] + NADP+ <=> 3-Oxotetradecanoyl-[acp] + NADPH + H+ (R04566, EC 1.1.1.100). Catalysed by 3-oxoacyl-[acyl-carrier protein] reductase: BEH_01730, BEH_03570, BEH_05065, BEH_11125, BEH_11290, BEH_12640, BEH_12880, BEH_15590, BEH_16830, fabG, BEH_18350.
23. (3R)-3-Hydroxytetradecanoyl-[acyl-carrier protein] <=> trans-Tetradec-2-enoyl-[acp]. (3R)-3-Hydroxytetradecanoyl-[acyl-carrier protein] <=> trans-Tetradec-2-enoyl-[acp] + H2O (R04568, EC 4.2.1.59). Catalysed by 3-hydroxyacyl-[acyl-carrier-protein] dehydratase: BEH_23320.
24. trans-Tetradec-2-enoyl-[acp] <=> Tetradecanoyl-[acp]. Tetradecanoyl-[acp] + NAD+ <=> trans-Tetradec-2-enoyl-[acp] + NADH + H+ (R04966, EC 1.3.1.9). Catalysed by enoyl-[acyl-carrier protein] reductase I: BEH_03945; enoyl-[acyl-carrier protein] reductase II: BEH_11220. Alternatively: Tetradecanoyl-[acp] + NADP+ <=> trans-Tetradec-2-enoyl-[acp] + NADPH + H+ (R04967, EC 1.3.1.10, 1.3.1.104). Catalysed by enoyl-[acyl-carrier protein] reductase I: BEH_03945; enoyl-[acyl-carrier protein] reductase III: BEH_02810.
25. Tetradecanoyl-[acp] + Malonyl-[acyl-carrier protein] <=> 3-Oxohexadecanoyl-[acp]. Tetradecanoyl-[acp] + Malonyl-[acyl-carrier protein] <=> 3-Oxohexadecanoyl-[acp] + CO2 + Acyl-carrier protein (R04968, EC 2.3.1.179). Catalysed by 3-oxoacyl-[acyl-carrier-protein] synthase II: BEH_03800.
26. 3-Oxohexadecanoyl-[acp] <=> (3R)-3-Hydroxypalmitoyl-[acyl-carrier protein]. (3R)-3-Hydroxypalmitoyl-[acyl-carrier protein] + NADP+ <=> 3-Oxohexadecanoyl-[acp] + NADPH + H+ (R04543, EC 1.1.1.100). Catalysed by 3-oxoacyl-[acyl-carrier protein] reductase: BEH_01730, BEH_03570, BEH_05065, BEH_11125, BEH_11290, BEH_12640, BEH_12880, BEH_15590, BEH_16830, fabG, BEH_18350.
27. (3R)-3-Hydroxypalmitoyl-[acyl-carrier protein] <=> trans-Hexadec-2-enoyl-[acp]. (3R)-3-Hydroxypalmitoyl-[acyl-carrier protein] <=> trans-Hexadec-2-enoyl-[acp] + H2O (R04544, EC 4.2.1.59). Catalysed by 3-hydroxyacyl-[acyl-carrier-protein] dehydratase: BEH_23320.
28. trans-Hexadec-2-enoyl-[acp] <=> Hexadecanoyl-[acp]. Hexadecanoyl-[acp] + NAD+ <=> trans-Hexadec-2-enoyl-[acp] + NADH + H+ (R04969, EC 1.3.1.9). Catalysed by enoyl-[acyl-carrier protein] reductase I: BEH_03945; enoyl-[acyl-carrier protein] reductase II: BEH_11220. Alternatively: Hexadecanoyl-[acp] + NADP+ <=> trans-Hexadec-2-enoyl-[acp] + NADPH + H+ (R04970, EC 1.3.1.10, 1.3.1.104). Catalysed by enoyl-[acyl-carrier protein] reductase I: BEH_03945; enoyl-[acyl-carrier protein] reductase III: BEH_02810.

Citrate cycle (TCA cycle, Krebs cycle) (module M00009, complete in this genome)
1. Acetyl-CoA + Oxaloacetate <=> Citrate. Citrate + CoA <=> Acetyl-CoA + H2O + Oxaloacetate (R00351, EC 2.3.3.1, 2.3.3.5). Catalysed by citrate synthase: BEH_17800; 2-methylcitrate synthase: BEH_21155.
2. Citrate <=> Isocitrate. Citrate <=> cis-Aconitate + H2O (R01325, EC 4.2.1.3). Catalysed by aconitate hydratase A / 2-methylisocitrate dehydratase: BEH_12970, BEH_17090. Then: Isocitrate <=> cis-Aconitate + H2O (R01900, EC 4.2.1.3). Catalysed by aconitate hydratase A / 2-methylisocitrate dehydratase: BEH_12970, BEH_17090. Alternatively: Citrate <=> Isocitrate (R01324, EC 4.2.1.3). Catalysed by aconitate hydratase A / 2-methylisocitrate dehydratase: BEH_12970, BEH_17090.
3. Isocitrate <=> 2-Oxoglutarate. Isocitrate + NADP+ <=> Oxalosuccinate + NADPH + H+ (R01899, EC 1.1.1.42). Catalysed by isocitrate dehydrogenase: BEH_21150. Then: Oxalosuccinate <=> 2-Oxoglutarate + CO2 (R00268, EC 1.1.1.42). Catalysed by isocitrate dehydrogenase: BEH_21150. Alternatively: Isocitrate + NADP+ <=> 2-Oxoglutarate + CO2 + NADPH + H+ (R00267, EC 1.1.1.42). Catalysed by isocitrate dehydrogenase: BEH_21150.
4. 2-Oxoglutarate + Enzyme N6-(lipoyl)lysine => [Dihydrolipoyllysine-residue succinyltransferase] S-succinyldihydrolipoyllysine. 2-Oxoglutarate + Thiamin diphosphate <=> 3-Carboxy-1-hydroxypropyl-ThPP + CO2 (R00621, EC 1.2.4.2). Catalysed by 2-oxoglutarate dehydrogenase E1 component: BEH_07070. Then: 3-Carboxy-1-hydroxypropyl-ThPP + Enzyme N6-(lipoyl)lysine <=> [Dihydrolipoyllysine-residue succinyltransferase] S-succinyldihydrolipoyllysine + Thiamin diphosphate (R03316, EC 1.2.4.2). Catalysed by 2-oxoglutarate dehydrogenase E1 component: BEH_07070. Alternatively: 2-Oxoglutarate + Enzyme N6-(lipoyl)lysine <=> [Dihydrolipoyllysine-residue succinyltransferase] S-succinyldihydrolipoyllysine + CO2 (R01700, EC 1.2.4.2). Catalysed by 2-oxoglutarate dehydrogenase E1 component: BEH_07070.
5. [Dihydrolipoyllysine-residue succinyltransferase] S-succinyldihydrolipoyllysine => Succinyl-CoA + Enzyme N6-(dihydrolipoyl)lysine. Succinyl-CoA + Enzyme N6-(dihydrolipoyl)lysine <=> CoA + [Dihydrolipoyllysine-residue succinyltransferase] S-succinyldihydrolipoyllysine (R02570, EC 2.3.1.61). Catalysed by 2-oxoglutarate dehydrogenase E2 component (dihydrolipoamide succinyltransferase): BEH_07075.
6. Enzyme N6-(dihydrolipoyl)lysine <=> Enzyme N6-(lipoyl)lysine. Enzyme N6-(dihydrolipoyl)lysine + NAD+ <=> Enzyme N6-(lipoyl)lysine + NADH + H+ (R07618, EC 1.8.1.4). Catalysed by dihydrolipoyl dehydrogenase: BEH_05245, BEH_09905, BEH_19435.
7. Succinyl-CoA <=> Succinate. ATP + Succinate + CoA <=> ADP + Orthophosphate + Succinyl-CoA (R00405, EC 6.2.1.5). Catalysed by succinyl-CoA synthetase alpha subunit: BEH_18260; succinyl-CoA synthetase beta subunit: BEH_18265.
8. Succinate <=> Fumarate. Quinone + Succinate <=> Hydroquinone + Fumarate (R02164, EC 1.3.5.1). Catalysed by succinate dehydrogenase flavoprotein subunit: BEH_20945; succinate dehydrogenase iron-sulfur subunit: BEH_20940; succinate dehydrogenase cytochrome b subunit: BEH_20950.
9. Fumarate <=> (S)-Malate. (S)-Malate <=> Fumarate + H2O (R01082, EC 4.2.1.2). Catalysed by fumarate hydratase, class II: BEH_16290.
10. (S)-Malate <=> Oxaloacetate. (S)-Malate + NAD+ <=> Oxaloacetate + NADH + H+ (R00342, EC 1.1.1.37). Catalysed by malate dehydrogenase: BEH_21145. Alternatively: (S)-Malate + Quinone <=> Oxaloacetate + Hydroquinone (R00361, EC 1.1.5.4). Catalysed by malate dehydrogenase (quinone): BEH_10850.

Tetrahydrofolate biosynthesis, GTP => THF (module M00126, complete in this genome)
1. GTP <=> Formamidopyrimidine nucleoside triphosphate. GTP + H2O <=> Formamidopyrimidine nucleoside triphosphate (R00428, EC 3.5.4.16). Catalysed by GTP cyclohydrolase IA: BEH_18890.
2. Formamidopyrimidine nucleoside triphosphate <=> 2,5-Diaminopyrimidine nucleoside triphosphate. Formamidopyrimidine nucleoside triphosphate + H2O <=> 2,5-Diaminopyrimidine nucleoside triphosphate + Formate (R05046, EC 3.5.4.16). Catalysed by GTP cyclohydrolase IA: BEH_18890.
3. 2,5-Diaminopyrimidine nucleoside triphosphate <=> 2,5-Diamino-6-(5'-triphosphoryl-3',4'-trihydroxy-2'-oxopentyl)-amino-4-oxopyrimidine (R05048, EC 3.5.4.16). Catalysed by GTP cyclohydrolase IA: BEH_18890.
4. 2,5-Diamino-6-(5'-triphosphoryl-3',4'-trihydroxy-2'-oxopentyl)-amino-4-oxopyrimidine <=> 7,8-Dihydroneopterin 3'-triphosphate. 7,8-Dihydroneopterin 3'-triphosphate + H2O <=> 2,5-Diamino-6-(5'-triphosphoryl-3',4'-trihydroxy-2'-oxopentyl)-amino-4-oxopyrimidine (R04639, EC 3.5.4.16). Catalysed by GTP cyclohydrolase IA: BEH_18890.
5. 7,8-Dihydroneopterin 3'-triphosphate <=> Dihydroneopterin phosphate. Reaction R04638. No gene is listed for this step.
6. Dihydroneopterin phosphate <=> 7,8-Dihydroneopterin. Reaction R04621. No gene is listed for this step.
- Alternative to steps 5-6: 7,8-Dihydroneopterin 3'-triphosphate <=> 7,8-Dihydroneopterin. 7,8-Dihydroneopterin 3'-triphosphate + 3 H2O <=> 7,8-Dihydroneopterin + 3 Orthophosphate (R04620, EC 3.1.3.1). Catalysed by alkaline phosphatase: BEH_03250, BEH_15350; alkaline phosphatase D: BEH_14900.
7. 7,8-Dihydroneopterin <=> 6-(Hydroxymethyl)-7,8-dihydropterin. 7,8-Dihydroneopterin <=> Glycolaldehyde + 6-(Hydroxymethyl)-7,8-dihydropterin (R03504, EC 4.1.2.25). Catalysed by 7,8-dihydroneopterin aldolase/epimerase/oxygenase: BEH_00505.
8. 6-(Hydroxymethyl)-7,8-dihydropterin <=> 6-Hydroxymethyl-7,8-dihydropterin diphosphate. ATP + 6-(Hydroxymethyl)-7,8-dihydropterin <=> AMP + 6-Hydroxymethyl-7,8-dihydropterin diphosphate (R03503, EC 2.7.6.3). Catalysed by 2-amino-4-hydroxy-6-hydroxymethyldihydropteridine diphosphokinase: BEH_00510.
9. From the product of step 7: 6-(Hydroxymethyl)-7,8-dihydropterin <=> Dihydropteroate. 6-(Hydroxymethyl)-7,8-dihydropterin + 4-Aminobenzoate <=> Dihydropteroate + H2O (R03066, EC 2.5.1.15). Catalysed by dihydropteroate synthase: BEH_00500.
10. From the product of step 8: 6-Hydroxymethyl-7,8-dihydropterin diphosphate <=> Dihydropteroate. 6-Hydroxymethyl-7,8-dihydropterin diphosphate + 4-Aminobenzoate <=> Diphosphate + Dihydropteroate (R03067, EC 2.5.1.15). Catalysed by dihydropteroate synthase: BEH_00500.
11. Dihydropteroate <=> Dihydrofolate. ATP + Dihydropteroate + L-Glutamate <=> ADP + Orthophosphate + Dihydrofolate (R02237, EC 6.3.2.12, 6.3.2.17). Catalysed by dihydrofolate synthase / folylpolyglutamate synthase: BEH_20655.
12. Dihydrofolate <=> Tetrahydrofolate. Tetrahydrofolate + NAD+ <=> Dihydrofolate + NADH + H+ (R00936, EC 1.5.1.3). Catalysed by dihydrofolate reductase: BEH_06125. Alternatively: Tetrahydrofolate + NADP+ <=> Dihydrofolate + NADPH + H+ (R00939, EC 1.5.1.3). Catalysed by dihydrofolate reductase: BEH_06125.

De novo purine biosynthesis, PRPP + glutamine => IMP (module M00048, complete in this genome)
1. 5-Phospho-alpha-D-ribose 1-diphosphate + L-Glutamine <=> 5-Phosphoribosylamine. 5-Phosphoribosylamine + Diphosphate + L-Glutamate <=> L-Glutamine + 5-Phospho-alpha-D-ribose 1-diphosphate + H2O (R01072, EC 2.4.2.14). Catalysed by amidophosphoribosyltransferase: BEH_01885.
2. 5-Phosphoribosylamine <=> 5'-Phosphoribosylglycinamide. ATP + 5-Phosphoribosylamine + Glycine <=> ADP + Orthophosphate + 5'-Phosphoribosylglycinamide (R04144, EC 6.3.4.13). Catalysed by phosphoribosylamine---glycine ligase: BEH_01905.
3. 5'-Phosphoribosylglycinamide <=> 5'-Phosphoribosyl-N-formylglycinamide. 10-Formyltetrahydrofolate + 5'-Phosphoribosylglycinamide <=> Tetrahydrofolate + 5'-Phosphoribosyl-N-formylglycinamide (R04325, EC 2.1.2.2). Catalysed by phosphoribosylglycinamide formyltransferase 1: BEH_01895. Alternatively: Formate + ATP + 5'-Phosphoribosylglycinamide <=> ADP + Orthophosphate + 5'-Phosphoribosyl-N-formylglycinamide (R06974, EC 6.3.1.21). Catalysed by phosphoribosylglycinamide formyltransferase 2: BEH_09715.
4. 5'-Phosphoribosyl-N-formylglycinamide <=> 2-(Formamido)-N1-(5'-phosphoribosyl)acetamidine. ATP + 5'-Phosphoribosyl-N-formylglycinamide + L-Glutamine + H2O <=> ADP + Orthophosphate + 2-(Formamido)-N1-(5'-phosphoribosyl)acetamidine + L-Glutamate (R04463, EC 6.3.5.3). Catalysed by phosphoribosylformylglycinamidine synthase subunit PurS: BEH_01870; phosphoribosylformylglycinamidine synthase subunit PurQ / glutaminase: BEH_01875; phosphoribosylformylglycinamidine synthase subunit PurL: BEH_01880.
5. 2-(Formamido)-N1-(5'-phosphoribosyl)acetamidine <=> Aminoimidazole ribotide. ATP + 2-(Formamido)-N1-(5'-phosphoribosyl)acetamidine <=> ADP + Orthophosphate + Aminoimidazole ribotide (R04208, EC 6.3.3.1). Catalysed by phosphoribosylformylglycinamidine cyclo-ligase: BEH_01890.
6. Aminoimidazole ribotide <=> 5-Carboxyamino-1-(5-phospho-D-ribosyl)imidazole. ATP + Aminoimidazole ribotide + HCO3- <=> ADP + Orthophosphate + 5-Carboxyamino-1-(5-phospho-D-ribosyl)imidazole (R07404, EC 6.3.4.18). Catalysed by 5-(carboxyamino)imidazole ribonucleotide synthase: BEH_01855.
7. 5-Carboxyamino-1-(5-phospho-D-ribosyl)imidazole <=> 1-(5-Phospho-D-ribosyl)-5-amino-4-imidazolecarboxylate (R07405, EC 5.4.99.18). Catalysed by 5-(carboxyamino)imidazole ribonucleotide mutase: BEH_01850.
8. 1-(5-Phospho-D-ribosyl)-5-amino-4-imidazolecarboxylate <=> 1-(5'-Phosphoribosyl)-5-amino-4-(N-succinocarboxamide)-imidazole. ATP + 1-(5-Phospho-D-ribosyl)-5-amino-4-imidazolecarboxylate + L-Aspartate <=> ADP + Orthophosphate + 1-(5'-Phosphoribosyl)-5-amino-4-(N-succinocarboxamide)-imidazole (R04591, EC 6.3.2.6). Catalysed by phosphoribosylaminoimidazole-succinocarboxamide synthase: BEH_01865.
9. 1-(5'-Phosphoribosyl)-5-amino-4-(N-succinocarboxamide)-imidazole <=> 1-(5'-Phosphoribosyl)-5-amino-4-imidazolecarboxamide. 1-(5'-Phosphoribosyl)-5-amino-4-(N-succinocarboxamide)-imidazole <=> Fumarate + 1-(5'-Phosphoribosyl)-5-amino-4-imidazolecarboxamide (R04559, EC 4.3.2.2). Catalysed by adenylosuccinate lyase: BEH_01860.
10. 1-(5'-Phosphoribosyl)-5-amino-4-imidazolecarboxamide <=> 1-(5'-Phosphoribosyl)-5-formamido-4-imidazolecarboxamide. 10-Formyltetrahydrofolate + 1-(5'-Phosphoribosyl)-5-amino-4-imidazolecarboxamide <=> Tetrahydrofolate + 1-(5'-Phosphoribosyl)-5-formamido-4-imidazolecarboxamide (R04560, EC 2.1.2.3). Catalysed by phosphoribosylaminoimidazolecarboxamide formyltransferase / IMP cyclohydrolase: BEH_01900.
11. 1-(5'-Phosphoribosyl)-5-formamido-4-imidazolecarboxamide <=> IMP. IMP + H2O <=> 1-(5'-Phosphoribosyl)-5-formamido-4-imidazolecarboxamide (R01127, EC 3.5.4.10). Catalysed by phosphoribosylaminoimidazolecarboxamide formyltransferase / IMP cyclohydrolase: BEH_01900.

Pentose phosphate pathway (Pentose phosphate cycle) (module M00004, complete in this genome)
1. beta-D-Glucose 6-phosphate <=> D-Glucono-1,5-lactone 6-phosphate. beta-D-Glucose 6-phosphate + NADP+ <=> D-Glucono-1,5-lactone 6-phosphate + NADPH + H+ (R02736, EC 1.1.1.363, 1.1.1.49). Catalysed by glucose-6-phosphate 1-dehydrogenase: BEH_13555, BEH_23720. Alternatively: beta-D-Glucose 6-phosphate + NAD+ <=> D-Glucono-1,5-lactone 6-phosphate + NADH + H+ (R10907, EC 1.1.1.363). Catalysed by glucose-6-phosphate 1-dehydrogenase: BEH_13555, BEH_23720.
2. D-Glucono-1,5-lactone 6-phosphate <=> 6-Phospho-D-gluconate. D-Glucono-1,5-lactone 6-phosphate + H2O <=> 6-Phospho-D-gluconate (R02035, EC 3.1.1.31). Catalysed by 6-phosphogluconolactonase: BEH_16635.
3. 6-Phospho-D-gluconate <=> D-Ribulose 5-phosphate. 6-Phospho-D-gluconate + NADP+ <=> D-Ribulose 5-phosphate + CO2 + NADPH + H+ (R01528, EC 1.1.1.44). Catalysed by 6-phosphogluconate dehydrogenase: BEH_13550, BEH_23730, BEH_23815. Alternatively: 6-Phospho-D-gluconate + NAD+ <=> D-Ribulose 5-phosphate + CO2 + NADH + H+ (R10221, EC 1.1.1.343). Catalysed by 6-phosphogluconate dehydrogenase: BEH_13550, BEH_23730, BEH_23815.
4. D-Ribulose 5-phosphate <=> D-Xylulose 5-phosphate (R01529, EC 5.1.3.1). Catalysed by ribulose-phosphate 3-epimerase: BEH_18415, BEH_25925.
5. From the product of step 3: D-Ribulose 5-phosphate <=> D-Ribose 5-phosphate. D-Ribose 5-phosphate <=> D-Ribulose 5-phosphate (R01056, EC 5.3.1.6). Catalysed by ribose 5-phosphate isomerase A: BEH_04415; ribose 5-phosphate isomerase B: BEH_01750, BEH_15270.
6. D-Ribose 5-phosphate + D-Xylulose 5-phosphate <=> Sedoheptulose 7-phosphate + D-Glyceraldehyde 3-phosphate. Sedoheptulose 7-phosphate + D-Glyceraldehyde 3-phosphate <=> D-Ribose 5-phosphate + D-Xylulose 5-phosphate (R01641, EC 2.2.1.1). Catalysed by transketolase: BEH_15300, BEH_15305, BEH_17155.
7. Sedoheptulose 7-phosphate + D-Glyceraldehyde 3-phosphate <=> D-Erythrose 4-phosphate + D-Fructose 6-phosphate (R08575, EC 2.2.1.2). Catalysed by transaldolase: BEH_13545, BEH_23530.
8. D-Erythrose 4-phosphate + D-Xylulose 5-phosphate <=> D-Fructose 6-phosphate + D-Glyceraldehyde 3-phosphate. D-Fructose 6-phosphate + D-Glyceraldehyde 3-phosphate <=> D-Erythrose 4-phosphate + D-Xylulose 5-phosphate (R01067, EC 2.2.1.1). Catalysed by transketolase: BEH_15300, BEH_15305, BEH_17155.
9. D-Fructose 6-phosphate <=> alpha-D-Glucose 6-phosphate. alpha-D-Glucose 6-phosphate <=> D-Fructose 6-phosphate (R13199, EC 5.3.1.9). Catalysed by glucose-6-phosphate isomerase: BEH_22070.
10. alpha-D-Glucose 6-phosphate <=> beta-D-Glucose 6-phosphate (R02739, EC 5.3.1.9). Catalysed by glucose-6-phosphate isomerase: BEH_22070.

Valine/isoleucine biosynthesis, pyruvate => valine / 2-oxobutanoate => isoleucine (module M00019, complete in this genome)
1. Pyruvate <=> (S)-2-Acetolactate. (S)-2-Acetolactate + CO2 <=> 2 Pyruvate (R00226, EC 2.2.1.6). Catalysed by acetolactate synthase I/II/III large subunit: BEH_08575, BEH_13505, BEH_15015, BEH_20780; acetolactate synthase I/III small subunit: BEH_20775.
2. (S)-2-Acetolactate <=> 3-Hydroxy-3-methyl-2-oxobutanoic acid (R05071, EC 1.1.1.86). Catalysed by ketol-acid reductoisomerase: BEH_20770.
3. 3-Hydroxy-3-methyl-2-oxobutanoic acid => (R)-2,3-Dihydroxy-3-methylbutanoate. (R)-2,3-Dihydroxy-3-methylbutanoate + NADP+ <=> 3-Hydroxy-3-methyl-2-oxobutanoic acid + NADPH + H+ (R04440, EC 1.1.1.86). Catalysed by ketol-acid reductoisomerase: BEH_20770.
- Alternative to steps 2-3: (S)-2-Acetolactate => (R)-2,3-Dihydroxy-3-methylbutanoate. (R)-2,3-Dihydroxy-3-methylbutanoate + NADP+ <=> (S)-2-Acetolactate + NADPH + H+ (R04439, EC 1.1.1.86). Catalysed by ketol-acid reductoisomerase: BEH_20770.
4. (R)-2,3-Dihydroxy-3-methylbutanoate <=> 3-Methyl-2-oxobutanoic acid. (R)-2,3-Dihydroxy-3-methylbutanoate <=> 3-Methyl-2-oxobutanoic acid + H2O (R04441, EC 4.2.1.9). Catalysed by dihydroxy-acid dehydratase: BEH_06095.
5. 3-Methyl-2-oxobutanoic acid <=> L-Valine. L-Valine + 2-Oxoglutarate <=> 3-Methyl-2-oxobutanoic acid + L-Glutamate (R01214, EC 2.6.1.42). Catalysed by branched-chain amino acid aminotransferase: BEH_04205.
6. New starting compound: 2-Oxobutanoate <=> (S)-2-Aceto-2-hydroxybutanoate. Pyruvate + 2-Oxobutanoate <=> (S)-2-Aceto-2-hydroxybutanoate + CO2 (R08648, EC 2.2.1.6). Catalysed by acetolactate synthase I/II/III large subunit: BEH_08575, BEH_13505, BEH_15015, BEH_20780; acetolactate synthase I/III small subunit: BEH_20775.
7. (S)-2-Aceto-2-hydroxybutanoate <=> (R)-3-Hydroxy-3-methyl-2-oxopentanoate (R05069, EC 1.1.1.86). Catalysed by ketol-acid reductoisomerase: BEH_20770.
8. (R)-3-Hydroxy-3-methyl-2-oxopentanoate => (R)-2,3-Dihydroxy-3-methylpentanoate. (R)-2,3-Dihydroxy-3-methylpentanoate + NADP+ <=> (R)-3-Hydroxy-3-methyl-2-oxopentanoate + NADPH + H+ (R05068, EC 1.1.1.86). Catalysed by ketol-acid reductoisomerase: BEH_20770.
9. (R)-2,3-Dihydroxy-3-methylpentanoate <=> (S)-3-Methyl-2-oxopentanoic acid. (R)-2,3-Dihydroxy-3-methylpentanoate <=> (S)-3-Methyl-2-oxopentanoic acid + H2O (R05070, EC 4.2.1.9). Catalysed by dihydroxy-acid dehydratase: BEH_06095.
10. (S)-3-Methyl-2-oxopentanoic acid <=> L-Isoleucine. L-Isoleucine + 2-Oxoglutarate <=> (S)-3-Methyl-2-oxopentanoic acid + L-Glutamate (R02199, EC 2.6.1.42). Catalysed by branched-chain amino acid aminotransferase: BEH_04205.

Methionine salvage pathway (module M00034, complete in this genome)
1. L-Methionine <=> S-Adenosyl-L-methionine. Orthophosphate + Diphosphate + S-Adenosyl-L-methionine <=> ATP + L-Methionine + H2O (R00177, EC 2.5.1.6). Catalysed by S-adenosylmethionine synthetase: BEH_21710.
2. S-Adenosyl-L-methionine <=> S-Adenosylmethioninamine. S-Adenosyl-L-methionine + H+ <=> S-Adenosylmethioninamine + CO2 (R00178, EC 4.1.1.50). Catalysed by S-adenosylmethionine decarboxylase: BEH_21100.
3. S-Adenosylmethioninamine <=> 5'-Methylthioadenosine. S-Adenosylmethioninamine + Putrescine <=> 5'-Methylthioadenosine + Spermidine (R01920, EC 2.5.1.16). Catalysed by spermidine synthase: BEH_23640.
4. 5'-Methylthioadenosine <=> 5-Methylthio-D-ribose. 5'-Methylthioadenosine + H2O <=> Adenine + 5-Methylthio-D-ribose (R01401, EC 3.2.2.9). Catalysed by adenosylhomocysteine nucleosidase: BEH_20280.
5. 5-Methylthio-D-ribose <=> S-Methyl-5-thio-D-ribose 1-phosphate. ATP + 5-Methylthio-D-ribose <=> ADP + S-Methyl-5-thio-D-ribose 1-phosphate (R04143, EC 2.7.1.100). Catalysed by 5-methylthioribose kinase: BEH_04805.
- Alternative to steps 4-5: 5'-Methylthioadenosine <=> S-Methyl-5-thio-D-ribose 1-phosphate. 5'-Methylthioadenosine + Orthophosphate <=> Adenine + S-Methyl-5-thio-D-ribose 1-phosphate (R01402, EC 2.4.2.28). Catalysed by purine-nucleoside/S-methyl-5'-thioadenosine phosphorylase / adenosine deaminase: BEH_18580.
6. S-Methyl-5-thio-D-ribose 1-phosphate <=> S-Methyl-5-thio-D-ribulose 1-phosphate (R04420, EC 5.3.1.23). Catalysed by methylthioribose-1-phosphate isomerase: mtnA (BEH_04800).
7. S-Methyl-5-thio-D-ribulose 1-phosphate <=> 2,3-Diketo-5-methylthiopentyl-1-phosphate. S-Methyl-5-thio-D-ribulose 1-phosphate <=> 2,3-Diketo-5-methylthiopentyl-1-phosphate + H2O (R07392, EC 4.2.1.109). Catalysed by methylthioribulose-1-phosphate dehydratase: BEH_04825.
8. 2,3-Diketo-5-methylthiopentyl-1-phosphate <=> 2-Hydroxy-3-keto-5-methylthiopentenyl-1-phosphate (R07393, EC 5.3.2.5). Catalysed by 2,3-diketo-5-methylthiopentyl-1-phosphate enolase: BEH_04815.
